One subsystem of The Consensus Genome-Scale Metabolic Model of Yeast (hongzhonglu/digital_cell_course), a genome-scale metabolic model of Saccharomyces cerevisiae S288C: 30 reactions and 21 genes.

1. carbamoyl-phosphate synthase (glutamine-hydrolysing), EC 2.1.3.2, 6.3.5.5
   2 ATP + bicarbonate + H2O + L-glutamine → 2 ADP + carbamoyl phosphate + 2 H+ + L-glutamate + phosphate  (cytoplasm)
   Genes: URA2 and CPA2 and CPA1

2. aspartate carbamoyltransferase, EC 2.1.3.2, 6.3.5.5
   carbamoyl phosphate + L-aspartate → H+ + N-carbamoyl-L-aspartate + phosphate  (cytoplasm)
   Genes: URA2

3. dihydroorotase, EC 3.5.2.3
   (S)-dihydroorotate + H2O ⇌ H+ + N-carbamoyl-L-aspartate  (cytoplasm)
   Genes: URA4
   Evidence: PMID 2897615

4. dCMP deaminase, EC 3.5.4.12
   dCMP + H+ + H2O ⇌ ammonium + dUMP  (cytoplasm)
   Genes: DCD1

5. thymidylate synthase, EC 2.1.1.45
   5,10-methylenetetrahydrofolate + dUMP → dihydrofolic acid + dTMP  (cytoplasm)
   Genes: CDC21

6. 5'-nucleotidase (dUMP)
   dUMP + H2O → 2'-deoxyuridine + phosphate  (cytoplasm)

7. deoxyuridine kinase (ATP:deoxyuridine)
   2'-deoxyuridine + ATP → ADP + dUMP + H+  (cytoplasm)

8. dihydoorotic acid dehydrogenase, EC 1.3.98.1
   (S)-dihydroorotate + fumarate → orotate + succinate  (cytoplasm)
   Genes: URA1
   Evidence: PMID 1409592

9. orotate phosphoribosyltransferase, EC 2.4.2.10
   diphosphate + orotidine 5'-(dihydrogen phosphate) ⇌ orotate + PRPP  (cytoplasm)
   Genes: URA5 or URA10

10. nucleoside-diphosphate kinase (ATP:UDP), EC 2.7.4.6
   ATP + UDP → ADP + UTP  (cytoplasm)
   Genes: YNK1

11. CTP synthase (glutamine), EC 6.3.4.2
   ATP + H2O + L-glutamine + UTP → ADP + CTP + 2 H+ + L-glutamate + phosphate  (cytoplasm)
   Genes: URA7 or URA8

12. ribonucleoside-triphosphate reductase (CTP)
   CTP + H+ + TRX1 → dCTP + H2O + TRX1 disulphide  (cytoplasm)
   Genes: TRX2
   Note: alternative MetaNetX ID MNXR137378 (PR #220) | model.S(601,742) curated (PR #222)

13. CTP synthase (NH3), EC 6.3.4.2
   ammonium + ATP + UTP → ADP + CTP + 2 H+ + phosphate  (cytoplasm)
   Genes: URA7 or URA8

14. ribonucleoside-triphosphate reductase (UTP)
   H+ + UTP + TRX1 → dUTP + H2O + TRX1 disulphide  (cytoplasm)
   Genes: TRX2
   Note: alternative MetaNetX ID MNXR137379 (PR #220) | model.S(601,744) curated (PR #222)

15. dUTP diphosphatase, EC 3.6.1.23
   dUTP + H2O → diphosphate + dUMP + H+  (cytoplasm)
   Genes: HAM1 or DUT1

16. orotidine-5'-phosphate decarboxylase, EC 4.1.1.23
   H+ + orotidine 5'-(dihydrogen phosphate) → CO2 + UMP  (cytoplasm)
   Genes: URA3

17. UMP kinase, EC 2.7.4.14
   ATP + UMP → ADP + UDP  (cytoplasm)
   Genes: URA6

18. ribonucleotide reductase, EC 1.17.4.1
   CDP + H+ + TRX1 → dCDP + H2O + TRX1 disulphide  (nucleus)
   Genes: RNR1 or RNR4 or RNR3 or RNR2
   Note: alternative MetaNetX ID MNXR137339 (PR #220) | model.S(607,748) curated (PR #222)

19. CMP nucleosidase
   CMP + H2O → cytosine + ribose-5-phosphate  (cytoplasm)

20. cytidylate kinase (CMP)
   ATP + CMP → ADP + CDP  (cytoplasm)
   Genes: URA6

21. nucleoside diphosphate kinase, EC 2.7.4.6
   ATP + CDP → ADP + CTP  (cytoplasm)
   Genes: YNK1

22. ribonucleotide reductase, EC 1.17.4.1
   CDP + H+ + TRX1 → dCDP + H2O + TRX1 disulphide  (cytoplasm)
   Genes: RNR1 or RNR4 or RNR3 or RNR2
   Note: alternative MetaNetX ID MNXR137339 (PR #220) | model.S(601,747) curated (PR #222)

23. cytidylate kinase (dCMP)
   ATP + dCMP ⇌ ADP + dCDP  (cytoplasm)
   Genes: URA6

24. alkaline phosphatase, EC 3.1.3.-
   H2O + uridine 2'-phosphate → phosphate + uridine  (cytoplasm)
   Note: added after the Biolog update (PR #149); rhea:37355;uridine 2'-phosphate_P Source

25. pyrimidine-nucleoside phosphorylase (uracil)
   phosphate + uridine ⇌ alpha-D-ribose 1-phosphate(2-) + uracil  (cytoplasm)

26. Uridine 3'-monophosphate phosphohydrolase, EC 3.1.3.6
   H2O + 3'-UMP → phosphate + uridine  (cytoplasm)
   Note: added after the Biolog update (PR #149); rhea:27890;3'-UMP_P Source

27. alkaline phosphatase, EC 3.1.3.-
   H2O + cytidine 2'-phosphate → cytidine + phosphate  (cytoplasm)
   Note: added after the Biolog update (PR #149); rhea:37351;cytidine 2'-phosphate_P Source

28. deoxynucleotide 3'-phosphatase, EC 3.1.3.34
   H2O + thymidine 3'-monophosphate → phosphate + thymidine  (cytoplasm)
   Note: added after the Biolog update (PR #149); rhea:37247;thymidine 3'-monophosphate_P Source

29. thymidine kinase (ATP:thymidine)
   ATP + thymidine → ADP + dTMP + H+  (cytoplasm)

30. nucleotide-specific phosphatase (thymidine 5'-monophosphate)
   H2O + thymidine 5'-monophosphate → phosphate + thymidine  (cytoplasm)
   Note: added after the Biolog update (PR #149); thymidine 5'-monophosphate_P Source

Genes: URA2, CPA2, CPA1, URA7, URA8, DCD1, URA4, HAM1, DUT1, URA1, YNK1, URA5, URA10, URA3, TRX2, RNR1, RNR4, RNR3, RNR2, CDC21, URA6

Subsystem: Pyrimidine metabolism